One subsystem of Mergem of Model Exported from COBRA Toolbox translated to bigg (mergem v1.1.0) (felipeg210303/Bacillus_GEMs_Paper), a genome-scale metabolic model of Bacillus subtilis subsp. subtilis str. 168: 3 reactions.
The model file names no subsystems; reactions are grouped by the subsystem or pathway that their identifiers have in BiGG, VMH, KEGG or MetaCyc, so a group may be only a fragment of its pathway.

reaction | equation | compartment | EC | gene rule | PMID
rxn05255 | Folate|Pteroylglutamic acid|Folic acid|folate|FOL, extracellular + H+|h+, extracellular <=> Folate|Pteroylglutamic acid|Folic acid|folate|FOL + H+|h+ | unknown or cytosol or extracellular | - | - | -
rxn05307 | H+|h+, extracellular + L-Serine|L-2-Amino-3-hydroxypropionic acid|L-3-Hydroxy-alanine|L-serine|Serine|l-serine|2-Amino-3-hydroxypropionic acid|3-Hydroxyalanine|serine|DL-Serine, extracellular <=> H+|h+ + L-Serine|L-2-Amino-3-hydroxypropionic acid|L-3-Hydroxy-alanine|L-serine|Serine|l-serine|2-Amino-3-hydroxypropionic acid|3-Hydroxyalanine|serine|DL-Serine | unknown or cytosol or extracellular | - | - | -
rxn05667 | Urea|Carbamide|urea, extracellular <=> Urea|Carbamide|urea | unknown or cytosol or extracellular | - | - | -

Subsystem: Exchange/demand reaction